Inositol phosphate metabolism in Helicobacter pylori SNT49
Subsystem of AGORA2 Helicobacter pylori SNT49, a genome-scale metabolic model of Helicobacter pylori SNT49, version 2.01. It holds 3 reactions and 4 genes.
Reactions are grouped by the subsystem they have in other AGORA2 strains.

- ATP + 1D-myo-inositol 1,4,5-trisphosphate(6-) => ADP + H+ + 1D-myo-inositol 1,3,4,5-tetrakisphosphate(8-) in the cytoplasm. Inositol-1, 4, 5-Trisphosphate 3-Kinase, encoded by HPSNT_RS01785 or WP_000833979.1.
- H2O + myo-inositol hexakisphosphate(12-) <=> myo-inositol 1,3,4,5,6-pentakisphosphate(10-) + phosphate in the cytoplasm. myo-Inositol-hexakisphosphate 6-phosphohydrolase, encoded by HPSNT_RS03270.
- ATP + 1-phosphatidyl-1D-myo-inositol 4-phosphate(3-) <=> ADP + H+ + phosphatidylinositol 4,5-bisphosphate in the cytoplasm. ATP:1-phosphatidyl-1D-myo-inositol-4-phosphate 5-phosphotransferase, encoded by WP_001164263.1.

Genes: HPSNT_RS01785, WP_000833979.1, HPSNT_RS03270, WP_001164263.1